Latilactobacillus_curvatus_ELA204096_testmultiplegenomes (TheMEMOLab/SalmonMicrobialGenomeAtlas_SMGA): Nucleotide interconversion
Organism: Latilactobacillus curvatus
50 reactions and 35 genes.

1. adenine deaminase (ADD), EC 3.5.4.2
   Adenine + H2O + H+ -> Hypoxanthine + Ammonium  (cytosol)
   Genes: Latilactobacillus_curvatus_ELA204096__testmultiplegenomes.RAST.CDS.640 or Latilactobacillus_curvatus_ELA204096__testmultiplegenomes.RAST.CDS.641

2. Adenylate Kinase (ADK1), EC 2.7.4.3
   AMP + ATP <-> 2 ADP  (cytosol)
   Genes: Latilactobacillus_curvatus_ELA204096__testmultiplegenomes.RAST.CDS.769

3. adenylate kinase (Inorganic triphosphate) (ADK2), EC 2.7.4.3
   AMP + triphosphate(5-) <-> ADP + Diphosphate  (cytosol)
   Genes: Latilactobacillus_curvatus_ELA204096__testmultiplegenomes.RAST.CDS.769

4. Adenylate Cyclase (ADNCYC), EC 4.6.1.1
   ATP -> 3,5-cyclic AMP(1-) + Diphosphate  (cytosol)
   Genes: Latilactobacillus_curvatus_ELA204096__testmultiplegenomes.RAST.CDS.96

5. ADPribose Diphosphatase (ADPRDP), EC 3.6.1.13
   ADPribose + H2O -> AMP + 2 H+ + alpha-D-Ribose 5-phosphate  (cytosol)
   Genes: Latilactobacillus_curvatus_ELA204096__testmultiplegenomes.RAST.CDS.870

6. 3, 5-Bisphosphate Nucleotidase (BPNT), EC 3.1.3.7, 3.1.3.97
   H2O + adenosine 3,5-bismonophosphate(4-) -> AMP + phosphate  (cytosol)

7. CTP Synthase (NH3) (CTPS1), EC 6.3.4.2
   ATP + Ammonium + UTP -> ADP + CTP + 2 H+ + phosphate  (cytosol)
   Genes: Latilactobacillus_curvatus_ELA204096__testmultiplegenomes.RAST.CDS.1400

8. ribonucleoside-triphosphate reductase (CTP) (RNTR3), EC 1.17.4.2
   CTP + Reduced thioredoxin -> dCTP + H2O + Oxidized thioredoxin  (cytosol)
   Genes: Latilactobacillus_curvatus_ELA204096__testmultiplegenomes.RAST.CDS.80

9. Cytidine hydrolase (CYTDH), EC 3.2.2.3, 3.2.2.8
   Cytidine + H2O -> cytosine + D-ribose  (cytosol)
   Genes: Latilactobacillus_curvatus_ELA204096__testmultiplegenomes.RAST.CDS.1111

10. ATPcytidine 5-Phosphotransferase (CYTDK1), EC 2.7.1.213, 2.7.1.48
   ATP + Cytidine -> ADP + CMP + H+  (cytosol)
   Genes: Latilactobacillus_curvatus_ELA204096__testmultiplegenomes.RAST.CDS.164

11. cytidine kinase (GTP) (CYTDK2), EC 2.7.1.213, 2.7.1.48
   Cytidine + GTP -> CMP + GDP + H+  (cytosol)
   Genes: Latilactobacillus_curvatus_ELA204096__testmultiplegenomes.RAST.CDS.164

12. ITPcytidine 5-phosphotransferase (CYTDK3)
   Cytidine + ITP(3-) -> CMP + H+ + IDP(3-)  (cytosol)
   Genes: Latilactobacillus_curvatus_ELA204096__testmultiplegenomes.RAST.CDS.164

13. UTPcytidine 5-phosphotransferase (CYTDK4)
   Cytidine + UTP -> CMP + H+ + UDP  (cytosol)
   Genes: Latilactobacillus_curvatus_ELA204096__testmultiplegenomes.RAST.CDS.164

14. Cytidylate Kinase (CMP) (CYTK1), EC 2.7.4.14, 2.7.4.25
   ATP + CMP <-> ADP + CDP  (cytosol)
   Genes: Latilactobacillus_curvatus_ELA204096__testmultiplegenomes.RAST.CDS.212

15. Ribonucleoside-Diphosphate Reductase (CDP) (RNDR3), EC 1.17.4.1
   CDP + Reduced thioredoxin -> dCDP + H2O + Oxidized thioredoxin  (cytosol)
   Genes: Latilactobacillus_curvatus_ELA204096__testmultiplegenomes.RAST.CDS.971 and Latilactobacillus_curvatus_ELA204096__testmultiplegenomes.RAST.CDS.288 and Latilactobacillus_curvatus_ELA204096__testmultiplegenomes.RAST.CDS.287

16. Cytidylate Kinase (dCMP) (CYTK2), EC 2.7.4.13, 2.7.4.14, 2.7.4.25
   ATP + dCMP <-> ADP + dCDP  (cytosol)
   Genes: Latilactobacillus_curvatus_ELA204096__testmultiplegenomes.RAST.CDS.212

17. Deoxyadenosine Kinase (DADNK), EC 2.7.1.145, 2.7.1.74, 2.7.1.76
   ATP + 2-deoxyadenosine -> ADP + dAMP(2-) + H+  (cytosol)
   Genes: Latilactobacillus_curvatus_ELA204096__testmultiplegenomes.RAST.CDS.873 and Latilactobacillus_curvatus_ELA204096__testmultiplegenomes.RAST.CDS.873

18. ATP:AMP Phosphotransferase Ec:2.7.4.11 (r0345)
   ATP + dAMP(2-) <-> ADP + dADP  (cytosol)
   Genes: Latilactobacillus_curvatus_ELA204096__testmultiplegenomes.RAST.CDS.769

19. guanylate kinase (GMPdATP) (GK2), EC 2.7.4.8
   dATP + GMP <-> dADP + GDP  (cytosol)
   Genes: Latilactobacillus_curvatus_ELA204096__testmultiplegenomes.RAST.CDS.1495 or Latilactobacillus_curvatus_ELA204096__testmultiplegenomes.RAST.CDS.1787

20. Deoxyuridine Kinase (ATP:Deoxyuridine) (DURIK1), EC 2.7.1.145, 2.7.1.21
   ATP + Deoxyuridine -> ADP + dUMP + H+  (cytosol)
   Genes: Latilactobacillus_curvatus_ELA204096__testmultiplegenomes.RAST.CDS.549

21. Thymidylate Synthase (TMDS), EC 2.1.1.45
   dUMP + 5,10-Methylenetetrahydrofolate -> 7,8-Dihydrofolate + dTMP  (cytosol)
   Genes: Latilactobacillus_curvatus_ELA204096__testmultiplegenomes.RAST.CDS.226

22. DTMP Kinase (DTMPK), EC 2.7.4.12, 2.7.4.13, 2.7.4.9
   ATP + dTMP -> ADP + dTDP  (cytosol)
   Genes: Latilactobacillus_curvatus_ELA204096__testmultiplegenomes.RAST.CDS.626

23. Nucleoside-Diphosphate Kinase (ATP:dTDP) (NDPK4), EC 2.7.4.6
   ATP + dTDP <-> ADP + dTTP  (cytosol)

24. ATP:dUMP Phosphotransferase (URIDK3)
   ATP + dUMP <-> ADP + dUDP  (cytosol)
   Genes: Latilactobacillus_curvatus_ELA204096__testmultiplegenomes.RAST.CDS.626

25. Guanosine ribohydrolase (GNNUC), EC 3.2.2.1, 3.2.2.8
   Guanosine + H2O -> Guanine + D-ribose  (cytosol)
   Genes: Latilactobacillus_curvatus_ELA204096__testmultiplegenomes.RAST.CDS.339 or Latilactobacillus_curvatus_ELA204096__testmultiplegenomes.RAST.CDS.1098

26. Inosine hydrolase (INSH), EC 3.2.2.1, 3.2.2.2, 3.2.2.8
   H2O + Inosine -> Hypoxanthine + D-ribose  (cytosol)
   Genes: Latilactobacillus_curvatus_ELA204096__testmultiplegenomes.RAST.CDS.1111 or (Latilactobacillus_curvatus_ELA204096__testmultiplegenomes.RAST.CDS.339 or Latilactobacillus_curvatus_ELA204096__testmultiplegenomes.RAST.CDS.1098)

27. nucleoside-triphosphatase (GTP) (NTP3), EC 3.6.1.15, 3.6.1.5, 3.6.5.1
   GTP + H2O -> GDP + H+ + phosphate  (cytosol)
   Genes: Latilactobacillus_curvatus_ELA204096__testmultiplegenomes.RAST.CDS.746 or Latilactobacillus_curvatus_ELA204096__testmultiplegenomes.RAST.CDS.1503

28. Nucleoside Triphosphate Pyrophosphorylase (dITP) (NTPP10), EC 3.6.1.-, 3.6.1.66
   dITP(4-) + H2O -> 2-deoxyinosine 5-phosphate(2-) + H+ + Diphosphate  (cytosol)
   Genes: Latilactobacillus_curvatus_ELA204096__testmultiplegenomes.RAST.CDS.411

29. 5-Nucleotidase (DIMP) (NTD12)
   2-deoxyinosine 5-phosphate(2-) + H2O -> Deoxyinosine + phosphate  (cytosol)
   Genes: Latilactobacillus_curvatus_ELA204096__testmultiplegenomes.RAST.CDS.355

30. Nucleoside Triphosphate Pyrophosphorylase (XTP) (NTPP11), EC 3.6.1.-, 3.6.1.66
   H2O + XTP -> H+ + Diphosphate + Xanthosine 5-phosphate  (cytosol)
   Genes: Latilactobacillus_curvatus_ELA204096__testmultiplegenomes.RAST.CDS.411

31. GMP Synthase (GMPS2), EC 6.3.5.2
   ATP + L-glutamine + H2O + Xanthosine 5-phosphate -> AMP + L-glutamate + GMP + 2 H+ + Diphosphate  (cytosol)
   Genes: Latilactobacillus_curvatus_ELA204096__testmultiplegenomes.RAST.CDS.1855 or Latilactobacillus_curvatus_ELA204096__testmultiplegenomes.RAST.CDS.1855

32. Guanylate Kinase (GMP:ATP) (GK1), EC 2.7.4.8
   ATP + GMP <-> ADP + GDP  (cytosol)
   Genes: Latilactobacillus_curvatus_ELA204096__testmultiplegenomes.RAST.CDS.1495 or Latilactobacillus_curvatus_ELA204096__testmultiplegenomes.RAST.CDS.1787

33. GMP Reductase (GMPR), EC 1.7.1.7
   GMP + 2 H+ + NADPH -> IMP + NADP+ + Ammonium  (cytosol)
   Genes: Latilactobacillus_curvatus_ELA204096__testmultiplegenomes.RAST.CDS.400

34. Adenylosuccinate Synthase (ADSS), EC 6.3.4.4
   L-aspartate + GTP + IMP -> N6-(1,2-Dicarboxyethyl)-AMP + GDP + 2 H+ + phosphate  (cytosol)
   Genes: Latilactobacillus_curvatus_ELA204096__testmultiplegenomes.RAST.CDS.1018

35. IMP Dehydrogenase (IMPD), EC 1.1.1.205
   H2O + IMP + NAD+ -> H+ + NADH + Xanthosine 5-phosphate  (cytosol)
   Genes: Latilactobacillus_curvatus_ELA204096__testmultiplegenomes.RAST.CDS.409 or Latilactobacillus_curvatus_ELA204096__testmultiplegenomes.RAST.CDS.1092

36. Nucleoside Triphosphate Pyrophosphorylase (ITP) (NTPP9), EC 3.6.1.-, 3.6.1.8, 3.6.1.9
   H2O + ITP(3-) -> H+ + IMP + Diphosphate  (cytosol)
   Genes: Latilactobacillus_curvatus_ELA204096__testmultiplegenomes.RAST.CDS.411

37. guanosine-3,5-bis(diphosphate) 3-diphosphatase (PPGPPDP), EC 3.1.7.2
   H2O + Guanosine 3,5-bis(diphosphate) -> GDP + Diphosphate  (cytosol)
   Genes: Latilactobacillus_curvatus_ELA204096__testmultiplegenomes.RAST.CDS.1551

38. Ribonucleoside-Diphosphate Reductase (ADP) (RNDR1), EC 1.17.4.1
   ADP + Reduced thioredoxin -> dADP + H2O + Oxidized thioredoxin  (cytosol)
   Genes: Latilactobacillus_curvatus_ELA204096__testmultiplegenomes.RAST.CDS.287 and Latilactobacillus_curvatus_ELA204096__testmultiplegenomes.RAST.CDS.288 and Latilactobacillus_curvatus_ELA204096__testmultiplegenomes.RAST.CDS.971

39. Ribonucleoside-Diphosphate Reductase (GDP) (RNDR2), EC 1.17.4.1
   GDP + Reduced thioredoxin -> dGDP + H2O + Oxidized thioredoxin  (cytosol)
   Genes: (Latilactobacillus_curvatus_ELA204096__testmultiplegenomes.RAST.CDS.971 and Latilactobacillus_curvatus_ELA204096__testmultiplegenomes.RAST.CDS.287 and Latilactobacillus_curvatus_ELA204096__testmultiplegenomes.RAST.CDS.288) or (Latilactobacillus_curvatus_ELA204096__testmultiplegenomes.RAST.CDS.1681 or Latilactobacillus_curvatus_ELA204096__testmultiplegenomes.RAST.CDS.1909 or Latilactobacillus_curvatus_ELA204096__testmultiplegenomes.RAST.CDS.419)

40. Deoxyguanylate Kinase (dGMP:ATP) (DGK1), EC 2.7.4.12, 2.7.4.13, 2.7.4.8
   ATP + dGMP <-> ADP + dGDP  (cytosol)
   Genes: Latilactobacillus_curvatus_ELA204096__testmultiplegenomes.RAST.CDS.1495 or Latilactobacillus_curvatus_ELA204096__testmultiplegenomes.RAST.CDS.1787

41. Ribonucleoside-Diphosphate Reductase (UDP) (RNDR4), EC 1.17.4.1
   Reduced thioredoxin + UDP -> dUDP + H2O + Oxidized thioredoxin  (cytosol)
   Genes: Latilactobacillus_curvatus_ELA204096__testmultiplegenomes.RAST.CDS.971 and Latilactobacillus_curvatus_ELA204096__testmultiplegenomes.RAST.CDS.287 and Latilactobacillus_curvatus_ELA204096__testmultiplegenomes.RAST.CDS.288

42. ribonucleoside-triphosphate reductase (ATP) (RNTR1), EC 1.17.4.2
   ATP + Reduced thioredoxin -> dATP + H2O + Oxidized thioredoxin  (cytosol)
   Genes: Latilactobacillus_curvatus_ELA204096__testmultiplegenomes.RAST.CDS.80

43. ribonucleoside-triphosphate reductase (GTP) (RNTR2), EC 1.17.4.2
   GTP + Reduced thioredoxin -> dGTP + H2O + Oxidized thioredoxin  (cytosol)
   Genes: Latilactobacillus_curvatus_ELA204096__testmultiplegenomes.RAST.CDS.80

44. ribonucleoside-triphosphate reductase (UTP) (RNTR4), EC 1.17.4.2
   Reduced thioredoxin + UTP -> dUTP + H2O + Oxidized thioredoxin  (cytosol)
   Genes: Latilactobacillus_curvatus_ELA204096__testmultiplegenomes.RAST.CDS.80

45. Thymidine Kinase (ATP:Thymidine) (TMDK1), EC 2.7.1.145, 2.7.1.21
   ATP + Thymidine -> ADP + dTMP + H+  (cytosol)
   Genes: Latilactobacillus_curvatus_ELA204096__testmultiplegenomes.RAST.CDS.549

46. UMP Kinase (UMPK), EC 2.7.4.14, 2.7.4.22, 2.7.4.4
   ATP + UMP <-> ADP + UDP  (cytosol)
   Genes: Latilactobacillus_curvatus_ELA204096__testmultiplegenomes.RAST.CDS.1219

47. Uridine hydrolase (URIH), EC 3.2.2.3
   H2O + Uridine -> D-ribose + uracil  (cytosol)
   Genes: Latilactobacillus_curvatus_ELA204096__testmultiplegenomes.RAST.CDS.1111

48. Xanthosine hydrolase (XTSNH), EC 3.2.2.1
   H2O + xanthosine -> D-ribose + Xanthine  (cytosol)
   Genes: Latilactobacillus_curvatus_ELA204096__testmultiplegenomes.RAST.CDS.1098 or Latilactobacillus_curvatus_ELA204096__testmultiplegenomes.RAST.CDS.339

49. 5-Nucleotidase (dGMP) (NTD8), EC 3.1.3.5, 3.1.3.89
   dGMP + H2O -> Deoxyguanosine + phosphate  (cytosol)
   Genes: Latilactobacillus_curvatus_ELA204096__testmultiplegenomes.RAST.CDS.355

50. ATP:Deoxyguanosine 5-Phosphotransferase (r0456)
   ATP + Deoxyguanosine -> ADP + dGMP + H+  (cytosol)
   Genes: Latilactobacillus_curvatus_ELA204096__testmultiplegenomes.RAST.CDS.873 and Latilactobacillus_curvatus_ELA204096__testmultiplegenomes.RAST.CDS.873

Genes: Latilactobacillus_curvatus_ELA204096__testmultiplegenomes.RAST.CDS.640, Latilactobacillus_curvatus_ELA204096__testmultiplegenomes.RAST.CDS.641, Latilactobacillus_curvatus_ELA204096__testmultiplegenomes.RAST.CDS.769, Latilactobacillus_curvatus_ELA204096__testmultiplegenomes.RAST.CDS.96, Latilactobacillus_curvatus_ELA204096__testmultiplegenomes.RAST.CDS.870, Latilactobacillus_curvatus_ELA204096__testmultiplegenomes.RAST.CDS.1018, Latilactobacillus_curvatus_ELA204096__testmultiplegenomes.RAST.CDS.1400, Latilactobacillus_curvatus_ELA204096__testmultiplegenomes.RAST.CDS.1111, Latilactobacillus_curvatus_ELA204096__testmultiplegenomes.RAST.CDS.164, Latilactobacillus_curvatus_ELA204096__testmultiplegenomes.RAST.CDS.212, Latilactobacillus_curvatus_ELA204096__testmultiplegenomes.RAST.CDS.873, Latilactobacillus_curvatus_ELA204096__testmultiplegenomes.RAST.CDS.1495, Latilactobacillus_curvatus_ELA204096__testmultiplegenomes.RAST.CDS.1787, Latilactobacillus_curvatus_ELA204096__testmultiplegenomes.RAST.CDS.626, Latilactobacillus_curvatus_ELA204096__testmultiplegenomes.RAST.CDS.549, Latilactobacillus_curvatus_ELA204096__testmultiplegenomes.RAST.CDS.400, Latilactobacillus_curvatus_ELA204096__testmultiplegenomes.RAST.CDS.1855, Latilactobacillus_curvatus_ELA204096__testmultiplegenomes.RAST.CDS.339, Latilactobacillus_curvatus_ELA204096__testmultiplegenomes.RAST.CDS.1098, Latilactobacillus_curvatus_ELA204096__testmultiplegenomes.RAST.CDS.409, Latilactobacillus_curvatus_ELA204096__testmultiplegenomes.RAST.CDS.1092, Latilactobacillus_curvatus_ELA204096__testmultiplegenomes.RAST.CDS.355, Latilactobacillus_curvatus_ELA204096__testmultiplegenomes.RAST.CDS.746, Latilactobacillus_curvatus_ELA204096__testmultiplegenomes.RAST.CDS.1503, Latilactobacillus_curvatus_ELA204096__testmultiplegenomes.RAST.CDS.411, Latilactobacillus_curvatus_ELA204096__testmultiplegenomes.RAST.CDS.1551, Latilactobacillus_curvatus_ELA204096__testmultiplegenomes.RAST.CDS.287, Latilactobacillus_curvatus_ELA204096__testmultiplegenomes.RAST.CDS.288, Latilactobacillus_curvatus_ELA204096__testmultiplegenomes.RAST.CDS.971, Latilactobacillus_curvatus_ELA204096__testmultiplegenomes.RAST.CDS.1681, Latilactobacillus_curvatus_ELA204096__testmultiplegenomes.RAST.CDS.1909, Latilactobacillus_curvatus_ELA204096__testmultiplegenomes.RAST.CDS.419, Latilactobacillus_curvatus_ELA204096__testmultiplegenomes.RAST.CDS.80, Latilactobacillus_curvatus_ELA204096__testmultiplegenomes.RAST.CDS.226, Latilactobacillus_curvatus_ELA204096__testmultiplegenomes.RAST.CDS.1219